Ubiquinone and other terpenoid-quinone biosynthesis in an organism or community that the file does not name
Subsystem of Leaf272 (apachecolab/GEM-Generation-Pipeline), a genome-scale metabolic model of an organism or community that the file does not name. It holds 9 reactions and 11 genes.

- 2-Demethylmenaquinol 8 + S-Adenosyl-L-methionine -> S-Adenosyl-L-homocysteine + H+ + Menaquinol 8 in the cytosol. S-adenosylmethione:2-demthylmenaquinole methyltransferase (menaquinone 8) (EC 2.1.1.163), encoded by WP_055964025.1.
- Chorismate <-> Isochorismate in the cytosol. Isochorismate synthase (EC 5.4.4.2), encoded by WP_235497414.1.
- 2-Oxoglutarate + H+ + Isochorismate -> 2-succinyl-5-enolpyruvyl-6-hydroxy-3-cyclohexene-1-carboxylate + CO_2 in the cytosol. 2-succinyl-5-enolpyruvyl-6-hydroxy-3-cyclohexene-1-carboxylate synthase (EC 2.2.1.9), encoded by WP_056573337.1.
- 2-succinyl-5-enolpyruvyl-6-hydroxy-3-cyclohexene-1-carboxylate -> 2-Succinyl-6-hydroxy-2,4-cyclohexadiene-1-carboxylate + Pyruvate in the cytosol. 2-succinyl-6-hydroxy-2,4-cyclohexadiene 1-carboxylate synthase (EC 4.2.99.20), encoded by WP_056573337.1 or WP_056576792.1.
- 2-Succinyl-6-hydroxy-2,4-cyclohexadiene-1-carboxylate -> H_2O + O-Succinylbenzoate in the cytosol. O-succinylbenzoate-CoA synthase (EC 4.2.1.113), no gene assigned.
- ATP + Coenzyme A + O-Succinylbenzoate -> AMP + Diphosphate + O-Succinylbenzoyl-CoA in the cytosol. O-succinylbenzoate-CoA ligase (EC 6.2.1.26), encoded by WP_056572935.1 or (WP_082480250.1 and WP_200914371.1).
- O-Succinylbenzoyl-CoA -> Coenzyme A + 1,4-Dihydroxy-2-naphthoate in the cytosol. Naphthoate synthase (EC 4.1.3.36), encoded by WP_056574993.1 or WP_082480772.1.
- 1,4-Dihydroxy-2-naphthoate + All-trans-Octaprenyl diphosphate -> 2-Demethylmenaquinone 8 + CO_2 + H+ + Diphosphate in the cytosol. 1,4-dihydroxy-2-naphthoate octaprenyltransferase, encoded by WP_055964010.1.
- 2-Demethylmenaquinone 8 + S-Adenosyl-L-methionine -> S-Adenosyl-L-homocysteine + H+ + Menaquinone 8 in the cytosol. S-adenosylmethione:2-demethylmenaquinone methyltransferase, encoded by WP_055962119.1 or WP_055964025.1.